AGORA2 Staphylococcus aureus subsp aureus Mu50: Inositol phosphate metabolism
Organism: Staphylococcus aureus subsp aureus Mu50
3 reactions and 1 gene.

- Water + 1D-myo-inositol 1-phosphate(2-) -> myo-inositol + hydrogenphosphate in the cytosol. Myo-Inositol 1-Phosphatase (EC 3.1.3.25), encoded by SAV_RS05965.
- Water + 1D-myo-inositol 3-phosphate(2-) -> myo-inositol + hydrogenphosphate in the cytosol. Myo-Inositol 3-Phosphatase (EC 3.1.3.25), encoded by SAV_RS05965.
- Water + 1D-myo-inositol 4-phosphate(2-) -> myo-inositol + hydrogenphosphate in the cytosol. Myo-Inositol 4-Phosphatase (EC 3.1.3.25), encoded by SAV_RS05965.